Arnold2014_fum2_Cold_Loopless_Rmin (HAHerrmann/FluxSamplingCol0Fum2): arginine synthesis
Organism: Arabidopsis thaliana
7 reactions and 8 genes.

reaction | equation | compartment | EC | gene rule | PMID
A-Glu kinase | Acetylglutamate + ATP → ADP + Acetylglutamate 5-phosphate | chloroplast | 2.7.2.8 | 6*(NAGK) | -
A-GluP reductase | Acetylglutamate 5-phosphate + H+, proton + NADPH → Acetylglutamate 5-semialdehyde + NADP+ + Orthophosphate | chloroplast | 1.2.1.38 | AT2G19940 | -
A-Orn transaminase | Acetylglutamate 5-semialdehyde + Glutamate → Acetylornithine + alpha-Ketoglutarate, 2-Oxoglutarate | chloroplast | 2.6.1.11 | WIN1 | -
A-Orn:A-Glu acetyltransferase | Acetylornithine + Glutamate → Ornithine + Acetylglutamate | chloroplast | 2.3.1.35 | AT2G37500 | -
Orn carbamoyltransferase | Ornithine + Carbamoyl phosphate + H+, proton ⇌ Orthophosphate + Citrulline | chloroplast | 2.1.3.3 | OTC | -
Arg-SCA synthase | Citrulline + ATP + Aspartate → Adenosine 5-phosphate + Argininosuccinate + Diphosphate, Pyrophosphate + 3 H+, proton | chloroplast | 6.3.4.5 | AT4G24830 | -
Arg-SCA lyase | Argininosuccinate → Arginine + Fumarate | chloroplast | 4.3.2.1 | AT5G10920 | -

Genes: 6*, NAGK, AT2G19940, WIN1, AT2G37500, OTC, AT4G24830, AT5G10920